Path2Models BMID000000140373: Arginine and proline metabolism
Organism: Thermoplasma acidophilum (strain ATCC 25905 / DSM 1728 / JCM 9062 / NBRC 15155 / AMRC-C165)
35 reactions and 19 genes.
The model assigns no subsystems; reactions are grouped by the KEGG pathway of their KEGG reaction, so a group may be only a fragment of its pathway. Arrows are two-way because the pipeline did not curate directions.

reaction | equation | compartment | EC | gene rule | PMID
L-Glutamate:ammonia ligase (ADP-forming) | H(+) + L-glutamine zwitterion + ADP + phosphate <=> NH4(+) + ATP + L-glutamate | intracellular | 6.3.1.2 | Ta1498 | -
L-glutamate:NAD+ oxidoreductase (deaminating) | H2O + NAD(+) + L-glutamate <=> H(+) + NADH(2-) + NH4(+) + 2-oxoglutarate | intracellular | 1.4.1.2, 1.4.1.3, 1.4.1.4 | Ta0635 or Ta0776 or Ta0414 or Ta0529m | -
L-Glutamate:NADP+ oxidoreductase (deaminating) | H2O + NADP(+) + L-glutamate <=> H(+) + NH4(+) + 2-oxoglutarate + NADPH | intracellular | 1.4.1.13, 1.4.1.2, 1.4.1.3, 1.4.1.4 | Ta0635 or Ta0776 or Ta0414 or Ta0529m | -
L-erythro-4-hydroxyglutamate:2-oxoglutarate aminotransferase | 2-oxoglutarate + 4-hydroxy-L-glutamate(1-) <=> L-glutamate + D-4-hydroxy-2-oxoglutarate | intracellular | 2.6.1.1, 2.6.1.23 | Ta0529m | -
D-Aspartate:2-oxoglutarate aminotransferase | 4-hydroxy-L-glutamate(1-) + oxaloacetate <=> D-4-hydroxy-2-oxoglutarate + D-aspartate(1-) | intracellular | 2.6.1.21 | Ta0529m | -
(S)-1-pyrroline-5-carboxylate:NAD+ oxidoreductase | 2 H2O + (S)-1-pyrroline-5-carboxylate + NAD(+) <=> H(+) + NADH(2-) + L-glutamate | intracellular | 1.5.1.-, 1.5.1.12 | Ta0603 | -
(S)-1-pyrroline-5-carboxylate:NADP+ oxidoreductase | 2 H2O + (S)-1-pyrroline-5-carboxylate + NADP(+) <=> H(+) + NADPH + L-glutamate | intracellular | 1.5.1.12 | Ta0603 | -
L-Glutamate 5-semialdehyde:NAD+ oxidoreductase | H2O + L-glutamic 5-semialdehyde zwitterion + NAD(+) <=> 2 H(+) + NADH(2-) + L-glutamate | intracellular | 1.5.1.12 | Ta0603 | -
L-Glutamine amidohydrolase | H2O + L-glutamine zwitterion <=> NH4(+) + L-glutamate | intracellular | 1.4.1.13, 1.4.7.1, 3.5.1.2, 3.5.1.38, 4.3.3.6, 6.3.5.4, 6.3.5.5 | Ta1498 | -
ATP:carbamate phosphotransferase | 2 H(+) + carbamoyl phosphate(2-) + ADP <=> CO(2) + NH4(+) + ATP | intracellular | 2.7.2.2 | Ta1350m | -
S-adenosyl-L-methionine carboxy-lyase [(5-deoxy-5-adenosyl)(3-aminopropyl)methylsulfonium-forming] | H(+) + S-adenosyl-L-methionine <=> CO(2) + S-adenosylmethioninaminium | intracellular | 4.1.1.50 | Ta1196 | -
S-adenosylmethioninamine:putrescine 3-aminopropyltransferase | H(+) + spermidine(3+) + 5'-S-methyl-5'-thioadenosine <=> putrescine + S-adenosylmethioninaminium | intracellular | 2.5.1.16 | Ta0355 | -
S-adenosylmethioninamine:spermidine 3-aminopropyltransferase | H(+) + 5'-S-methyl-5'-thioadenosine + spermine(4+) <=> spermidine(3+) + S-adenosylmethioninaminium | intracellular | 2.5.1.16, 2.5.1.22 | Ta0355 | -
Agmatine amidinohydrolase | H2O + agmatinium(2+) <=> urea + putrescine | intracellular | 3.5.3.11 | Ta1058 | -
L-arginine carboxy-lyase (agmatine-forming) | H(+) + L-argininium(1+) <=> CO(2) + agmatinium(2+) | intracellular | 4.1.1.19 | Ta0778 | -
Carbon-dioxide:ammonia ligase (ADP-forming,carbamate-phosphorylating) | 3 H(+) + carbamoyl phosphate(2-) + 2 ADP + phosphate <=> CO(2) + NH4(+) + H2O + 2 ATP | intracellular | 6.3.4.16 | Ta1350m | -
L-Arginine iminohydrolase | H2O + L-argininium(1+) <=> NH4(+) + L-citrulline zwitterion | intracellular | 3.5.3.15, 3.5.3.6 | Ta0987 | -
L-Citrulline:L-aspartate ligase (AMP-forming) | H(+) + diphosphate(3-) + AMP + (N(omega)-L-arginino)succinate(1-) <=> L-citrulline zwitterion + ATP + L-aspartate(1-) | intracellular | 6.3.4.5 | Ta0650 | -
Carbamoyl-phosphate:L-ornithine carbamoyltransferase | H(+) + L-citrulline zwitterion + phosphate <=> L-ornithinium(1+) + carbamoyl phosphate(2-) | intracellular | 2.1.3.3 | Ta1330 | -
L-ornithine ammonia-lyase (cyclizing; L-proline-forming) | L-ornithinium(1+) <=> L-proline + NH4(+) | intracellular | 4.3.1.12 | Ta0480 | -
L-Proline:NAD+ 5-oxidoreductase | H(+) + H(+) + NADH(2-) + (S)-1-pyrroline-5-carboxylate <=> L-proline + NAD(+) | intracellular | 1.5.1.2, 1.5.99.8 | Ta0139 | -
trans-4-Hydroxy-L-proline:NAD+ 5-oxidoreductase | H(+) + H(+) + NADH(2-) + 1-pyrroline-3-hydroxy-5-carboxylate <=> NAD(+) + trans-4-hydroxy-L-proline zwitterion | intracellular | 1.5.1.12, 1.5.1.2 | Ta0139 | -
trans-4-Hydroxy-L-proline:NADP+ 5-oxidoreductase | H(+) + H(+) + NADPH + 1-pyrroline-3-hydroxy-5-carboxylate <=> NADP(+) + trans-4-hydroxy-L-proline zwitterion | intracellular | 1.5.1.12, 1.5.1.2 | Ta0139 | -
trans-4-Hydroxy-L-proline:(acceptor) oxidoreductase | H(+) + FADH2 + 1-pyrroline-3-hydroxy-5-carboxylate <=> trans-4-hydroxy-L-proline zwitterion + FAD | intracellular | 1.5.-.-, 1.5.1.12, 1.5.99.8 | Ta0139 | -
L-Proline:NADP+ 5-oxidoreductase | 2 H(+) + (S)-1-pyrroline-5-carboxylate + NADPH <=> L-proline + NADP(+) | intracellular | 1.5.1.2 | Ta0139 | -
L-1-Pyrroline-3-hydroxy-5-carboxylate:NADP+ oxidoreductase | 2 H2O + NADP(+) + 1-pyrroline-3-hydroxy-5-carboxylate <=> H(+) + 4-hydroxy-L-glutamate(1-) + NADPH | intracellular | 1.5.1.12 | Ta0603 | -
L-1-Pyrroline-3-hydroxy-5-carboxylate:NAD+ oxidoreductase | 2 H2O + NAD(+) + 1-pyrroline-3-hydroxy-5-carboxylate <=> H(+) + NADH(2-) + 4-hydroxy-L-glutamate(1-) | intracellular | 1.5.1.-, 1.5.1.12 | Ta0603 | -
L-erythro-4-Hydroxyglutamate:NAD+ oxidoreductase | H2O + L-4-hydroxyglutamate semialdehyde + NAD(+) <=> 2 H(+) + NADH(2-) + 4-hydroxy-L-glutamate(1-) | intracellular | 1.5.1.12, 1.5.99.8 | Ta0603 | -
4-aminobutanal:NAD+ 1-oxidoreductase | H2O + 4-ammoniobutanal + NAD(+) <=> 2 H(+) + NADH(2-) + 4-aminobutanoate | intracellular | 1.2.1.-, 1.2.1.19, 1.2.1.3 | Ta0439 | -
4-Aminobutyraldehyde:NAD+ oxidoreductase | H2O + 4-ammoniobutanal + NADP(+) <=> 2 H(+) + 4-aminobutanoate + NADPH | intracellular | 1.2.1.3 | Ta0439 | -
N4-Acetylaminobutanal:NAD+ oxidoreductase | 2 H(+) + NADH(2-) + 4-acetamidobutanoate <=> 4-acetamidobutanal + H2O + NAD(+) | intracellular | 1.2.1.3 | Ta0439 | -
L-Arginine,NADPH:oxygen oxidoreductase (nitric-oxide-forming) | 4 H2O + 2 L-citrulline zwitterion + 2 nitric oxide + 3 NADP(+) <=> H(+) + 4 dioxygen + 3 NADPH + 2 L-argininium(1+) | intracellular | 1.14.13.165, 1.14.13.39 | Ta0987 | -
2-(Nomega-L-arginino)succinate arginine-lyase (fumarate-forming) | L-argininium(1+) + fumarate(2-) <=> (N(omega)-L-arginino)succinate(1-) | intracellular | 4.3.2.1 | Ta0649 | -
R00135 | H2O + a peptide <=> L-proline + a peptide | intracellular | 3.4.11.5 | Ta0830 | -
L-proline:(acceptor) oxidoreductase | H(+) + AH2 + (S)-1-pyrroline-5-carboxylate <=> L-proline + an oxidized electron acceptor | intracellular | 1.5.99.8 | Ta0139 | -